Pathway: Ascorbate and aldarate metabolism - Halomonas sp. SH5A2
KEGG pathway hash00053
Organism: Halomonas sp. SH5A2 (Prokaryotes > Bacteria > other Gammaproteobacteria > Halomonas)
Genes are placed on KEGG's reference pathway by orthology. The organism may not use every step.
Class: Metabolism > Carbohydrate metabolism

[Reactions]
- UDP-glucose => UDP-glucuronate. UDP-glucose + H2O + 2 NAD+ <=> UDP-glucuronate + 2 NADH + 2 H+ (R00286, EC 1.1.1.22). Catalysed by UDPglucose 6-dehydrogenase: HXW73_05240, HXW73_08740, HXW73_15120.
- L-Gulonate <=> L-Gulono-1,4-lactone. L-Gulono-1,4-lactone + H2O <=> L-Gulonate (R02933, EC 3.1.1.17). Catalysed by gluconolactonase: HXW73_04735.
- D-Glucuronolactone <=> D-Glucarate. D-Glucuronolactone + NAD+ + 2 H2O <=> D-Glucarate + NADH + H+ (R02957, EC 1.2.1.3). Catalysed by aldehyde dehydrogenase (NAD+): HXW73_05385.
- 2,5-Dioxopentanoate <=> 2-Oxoglutarate. 2,5-Dioxopentanoate + NADP+ + H2O <=> 2-Oxoglutarate + NADPH + H+ (R00264, EC 1.2.1.26, 1.2.1.3). Catalysed by aldehyde dehydrogenase (NAD+): HXW73_05385; 2,5-dioxopentanoate dehydrogenase: HXW73_15270.
- L-Arabinonate <=> 2-Dehydro-3-deoxy-L-arabinonate. L-Arabinonate <=> 2-Dehydro-3-deoxy-L-arabinonate + H2O (R02522, EC 4.2.1.25). Catalysed by L-arabonate dehydrase: HXW73_15215, HXW73_15245.
